Cysteine Metabolism in an organism or community that the file does not name
Subsystem of AspWSBS2006 (maureencarey/paradigm), a genome-scale metabolic model of an organism or community that the file does not name. It holds 8 reactions and 7 genes.
The model file names no subsystems; reactions are grouped by the subsystem or pathway that their identifiers have in BiGG, VMH, KEGG or MetaCyc, so a group may be only a fragment of its pathway.

- Cys Gly + H2O → L-Cysteine + Glycine in the cytosol. Alanyl aminopeptidase (cys-gly) (EC 3.4.13.18, 3.4.11.23, 3.4.13.-, 3.4.11.1, 3.4.11.2), encoded by A8A55_0941-t41_1-p1 or A8A55_2569-t41_1-p1. Rhea 28785, 28784; KEGG R00899; MetaNetX MNXR95828.
- 2-Oxoglutarate + L-Cysteine → L-Glutamate + Mercaptopyruvate in the cytosol. Cysteine transaminase (EC 2.6.1.3, 2.6.1.1), no gene assigned. Rhea 17442, 17444; KEGG R00895, R00896; MetaNetX MNXR96990.
- ATP + GTP + H2O + Sulfate → Adenosine 5'-phosphosulfate + GDP + Phosphate + Diphosphate in the cytosol. Sulfate adenyltransferase (EC 2.7.7.4), encoded by A8A55_0679-t41_1-p1 or A8A55_1250-t41_1-p1. MetaNetX MNXR104241.
- Adenosine 5'-phosphosulfate + ATP → ADP + H+ + 3'-Phosphoadenylyl sulfate in the cytosol. Adenylyl-sulfate kinase (EC 2.7.1.25), encoded by A8A55_0679-t41_1-p1. Rhea 24155, 24153; KEGG R00509; MetaNetX MNXR95159.
- 3'-Phosphoadenylyl sulfate + Reduced thioredoxin → 2 H+ + Adenosine 3',5'-bisphosphate + Sulfite + Oxidized thioredoxin in the cytosol. Phosphoadenylyl-sulfate reductase (thioredoxin) (EC 1.8.4.8), encoded by A8A55_0301-t41_1-p1. KEGG R02021; MetaNetX MNXR102376.
- H2O + Adenosine 3',5'-bisphosphate → AMP + Phosphate in the cytosol. 3',5'-bisphosphate nucleotidase (EC 3.1.3.7, 3.1.3.97), encoded by A8A55_0061-t41_1-p1. Rhea 10043, 10041; KEGG R00188; MetaNetX MNXR96321.
- 5 H+ + 3 NADPH + Sulfite → 3 H2O + Hydrogen sulfide + 3 NADP+ in the cytosol. Sulfite reductase (NADPH2) (EC 1.8.1.2), encoded by A8A55_0755-t41_1-p1. Rhea 13802, 13801; KEGG R00858; MetaNetX MNXR104650.
- L-Cysteate + 2-Oxoglutarate → 3-Sulfopyruvate + L-Glutamate in the cytosol. L-Cysteate:2-oxoglutarate aminotransferase (EC 2.6.1.1), no gene assigned. KEGG R02433; MetaNetX MNXR95161.

Genes: A8A55_0941-t41_1-p1, A8A55_2569-t41_1-p1, A8A55_0061-t41_1-p1, A8A55_0679-t41_1-p1, A8A55_1250-t41_1-p1, A8A55_0301-t41_1-p1, A8A55_0755-t41_1-p1